L-lysine biosynthesis III in an organism or community that the file does not name
Subsystem of GCA_900200035.1 (dienerlab/2026_strain_course), a genome-scale metabolic model of an organism or community that the file does not name. It holds 6 reactions and 8 genes.

1. meso-2,6-diaminoheptanedioate carboxy-lyase (L-lysine-forming), EC 4.1.1.20
   H+ + meso-2,6-Diaminopimelate -> CO2 + L-Lysine  (cytosol)
   Genes: FZTC01000023_1_71

2. ATP:L-aspartate 4-phosphotransferase, EC 2.7.2.4
   ATP + L-Aspartate <-> ADP + 4-Phospho-L-aspartate  (cytosol)
   Genes: FZTC01000006_1_72 or FZTC01000009_1_29 or FZTC01000014_1_148

3. L-Aspartate-4-semialdehyde:NADP+ oxidoreductase (phosphorylating), EC 1.2.1.11
   Phosphate + NADP + L-Aspartate4-semialdehyde <-> H+ + NADPH + 4-Phospho-L-aspartate  (cytosol)
   Genes: FZTC01000022_1_244 or FZTC01000052_1_66

4. L-Aspartate-4-semialdehyde hydro-lyase (adding pyruvate and cyclizing), EC 4.3.3.7
   Pyruvate + L-Aspartate4-semialdehyde -> H2O + H+ + (2S,4S)-4-Hydroxy-2,3,4,5-tetrahydrodipicolinate  (cytosol)
   Genes: FZTC01000022_1_339

5. 2,3,4,5-Tetrahydrodipicolinate:NAD+ oxidoreductase, EC 1.17.1.8
   H+ + NADH + (2S,4S)-4-Hydroxy-2,3,4,5-tetrahydrodipicolinate -> H2O + NAD + tetrahydrodipicolinate  (cytosol)
   Genes: FZTC01000014_1_189

6. 2,3,4,5-Tetrahydrodipicolinate:NADP+ oxidoreductase, EC 1.17.1.8
   H+ + NADPH + (2S,4S)-4-Hydroxy-2,3,4,5-tetrahydrodipicolinate -> H2O + NADP + tetrahydrodipicolinate  (cytosol)
   Genes: FZTC01000014_1_189

Genes: FZTC01000023_1_71, FZTC01000006_1_72, FZTC01000009_1_29, FZTC01000014_1_148, FZTC01000022_1_244, FZTC01000052_1_66, FZTC01000022_1_339, FZTC01000014_1_189